One subsystem of AGORA2 Acinetobacter baumannii NIPH 601, a genome-scale metabolic model of Acinetobacter baumannii NIPH 601, version 2.01: 3 reactions and 1 gene.

reaction | equation | compartment | EC | gene rule | PMID
Myo-Inositol 1-Phosphatase | H2O + 1D-myo-inositol 1-phosphate(2-) -> myo-inositol + phosphate | cytosol | 3.1.3.25 | F918_RS06790 | -
Myo-Inositol 3-Phosphatase | H2O + 1D-myo-inositol 3-phosphate(2-) -> myo-inositol + phosphate | cytosol | 3.1.3.25 | F918_RS06790 | -
Myo-Inositol 4-Phosphatase | H2O + 1D-myo-inositol 4-phosphate(2-) -> myo-inositol + phosphate | cytosol | 3.1.3.25 | F918_RS06790 | -

Subsystem: Inositol phosphate metabolism